One subsystem of AGORA2 Enterobacter cloacae subsp cloacae ENHKU01, a genome-scale metabolic model of Enterobacter cloacae subsp cloacae ENHKU01, version 2.01: 27 reactions and 33 genes.

reaction | equation | compartment | EC | gene rule | PMID
Amylomaltase (maltotriose) | Maltose + maltotriose => D-glucose + Maltotetraose | cytosol | 2.4.1.25 | ECENHK_RS21020 | -
beta-glucosidase (methyl-alpha-D-glucoside) | H2O + alpha-Methyl-D-glucoside <=> D-glucose + methanol | cytosol | 3.2.1.21 | ECENHK_RS00470 | -
beta-glucosidase | H2O + beta-Methylglucoside <=> D-glucose + methanol | cytosol | 3.2.1.21 | ECENHK_RS00470 | -
Maltose phosphorylase | Maltose + phosphate <=> beta D-Glucose 1-phosphate + D-glucose | cytosol | 2.4.1.8 | ECENHK_RS12345 and ECENHK_RS12345 | -
alpha,alpha-Trehalose:orthophosphate beta-D-glucosyltransferase | phosphate + Trehalose <=> beta D-Glucose 1-phosphate + D-glucose | cytosol | 2.4.1.64 | ECENHK_RS12345 and ECENHK_RS12345 | -
Sucrose:sucrose 1F-beta-D-fructosyltransferase | 2 Sucrose <=> 1F-beta-D-Fructosylsucrose + D-glucose | cytosol | - | ECENHK_RS07935 or WP_014883235.1 | -
Amylomaltase (maltotetraose) | Maltose + Maltotetraose => D-glucose + maltopentaose | cytosol | 2.4.1.25 | ECENHK_RS21020 | -
Amylomaltase (maltopentaose) | Maltose + maltopentaose => D-glucose + Maltohexaose | cytosol | 2.4.1.25 | ECENHK_RS21020 | -
Amylomaltase (maltohexaose) | Maltose + Maltohexaose => D-glucose + maltoheptaose | cytosol | 2.4.1.25 | ECENHK_RS21020 | -
Maltodextrin phosphorylase (maltoheptaose) | maltoheptaose + phosphate <=> D-Glucose 1-phosphate + Maltohexaose | cytosol | 2.4.1.1 | ECENHK_RS21025 or WP_014885548.1 | -
3 phospho D glyceroyl phosphate alpha D glucose 1 phosphate 6 phosphotransferase | 3-Phospho-D-glyceroyl phosphate + D-Glucose 1-phosphate => 3-Phospho-D-glycerate + Alpha-D-Glucose 1,6-bisphosphate | cytosol | - | ECENHK_RS22045 | -
D Glucose 1 phosphate D glucose 1 phosphate 6 phosphotransferase irreversible | 2 D-Glucose 1-phosphate + H+ => Alpha-D-Glucose 1,6-bisphosphate + D-glucose | cytosol | - | WP_014882047.1 | -
Maltodextrin phosphorylase (maltopentaose) | maltopentaose + phosphate <=> D-Glucose 1-phosphate + Maltotetraose | cytosol | 2.4.1.1 | WP_014885548.1 or ECENHK_RS21025 | -
Maltodextrin phosphorylase (maltohexaose) | Maltohexaose + phosphate <=> D-Glucose 1-phosphate + maltopentaose | cytosol | 2.4.1.1 | WP_014885548.1 or ECENHK_RS21025 | -
1,4-beta-D-Glucan glucohydrolase | cellobiose + H2O => 2 D-glucose | cytosol | 3.2.1.21 | ECENHK_RS00470 | -
beta-glucoside kinase, cellobiose kinase | ATP + cellobiose => 6-Phospho-beta-D-glucosyl-(1,4)-D-glucose + ADP + H+ | cytosol | - | WP_014883396.1 or ECENHK_RS08835 | -
beta-fructofuranosidase | H2O + Sucrose 6-phosphate => D-Fructose + D-Glucose 6-phosphate | cytosol | 3.2.1.26 | - | -
alpha,alpha-trehalose-phosphate synthase (UDP-forming) | D-Glucose 6-phosphate + UDPglucose => H+ + alpha,alpha-Trehalose 6-phosphate + UDP | cytosol | 2.4.1.15 | ECENHK_RS14030 | -
trehalose-6-phosphate hydrolase | H2O + alpha,alpha-Trehalose 6-phosphate => D-Glucose 6-phosphate + D-glucose | cytosol | 3.2.1.93 | ECENHK_RS02595 or ECENHK_RS21495 | -
trehalose-phosphatase | H2O + alpha,alpha-Trehalose 6-phosphate => phosphate + Trehalose | cytosol | 3.1.3.12 | ECENHK_RS14035 | -
Alpha, Alpha-Trehalase | H2O + Trehalose => 2 D-glucose | cytosol | 3.2.1.28 | ECENHK_RS13440 or ECENHK_RS21235 | -
glycogen synthase (ADPGlc) | ADP alpha-D-glucoside(2-) => ADP + Glycogen + H+ | cytosol | 2.4.1.21 | ECENHK_RS21065 | -
glycogen phosphorylase | Glycogen + phosphate => D-Glucose 1-phosphate | cytosol | - | (WP_014885548.1 or ECENHK_RS21025) or (WP_014885554.1 or ECENHK_RS21060) | -
Alpha-Glucosidase | H2O + Maltose => 2 D-glucose | cytosol | 3.2.1.20 | (WP_014885755.1 or WP_014883121.1 or ECENHK_RS07295) or ECENHK_RS05095 or (WP_014883042.1 or ECENHK_RS06805 or ECENHK_RS02575 or WP_014882295.1) | -
maltose-6-phosphate hydrolase | H2O + Maltose 6-phosphate => D-Glucose 6-phosphate + D-glucose | cytosol | 3.2.1.122 | ECENHK_RS00330 or ECENHK_RS16655 | -
maltose O-acetyltransferase | Acetyl-CoA + Maltose <=> Acetyl-maltose + CoA | cytosol | 2.3.1.79 | WP_014882801.1 or ECENHK_RS05450 | -
UDPglucose Pyrophosphohydrolase | H2O + UDPglucose => D-Glucose 1-phosphate + 2 H+ + UMP | cytosol | 3.6.1.45, 3.6.1.8, 3.6.1.9 | ECENHK_RS05550 | -

Subsystem: Starch and sucrose metabolism